PWY-5955, PWY-5961 in an organism or community that the file does not name
Subsystem of Generated from BioCyc Pathway/Genome Database (bernardnguyen/RetSynth), a genome-scale metabolic model of an organism or community that the file does not name. It holds 9 reactions and 4 genes.

1. RXN-9486
   H+ + (1'S,5'S)-averufin + NADPH + oxygen => hydroxyversicolorone + NADP+ + H2O  (CCO-CYTOSOL)
   Genes: G-10722

2. RXN-9487
   H+ + hydroxyversicolorone + NADPH + oxygen => versiconal hemiacetal acetate + NADP+ + H2O  (CCO-CYTOSOL)
   Genes: G-10723

3. RXN-9488, EC 3.1.1.94
   versiconal hemiacetal acetate + H2O => H+ + versiconal + acetate  (CCO-CYTOSOL)
   Genes: G-10724

4. RXN-9491, EC 1.1.1.353
   versiconal + NADPH + H+ => versiconol + NADP+  (CCO-CYTOSOL)

5. RXN-9494, EC 4.2.1.143
   versiconal => versicolorin B + H2O  (CCO-CYTOSOL)
   Genes: G-10727

6. RXN-9490, EC 1.1.1.353
   versiconal hemiacetal acetate + NADPH => versiconol acetate + NADP+  (CCO-CYTOSOL)

7. RXN-9493, EC 3.1.1.94
   versiconol acetate + H2O => versiconol + acetate  (CCO-CYTOSOL)
   Genes: G-10724

8. 1'-hydroxyversicolorone reductase, EC 1.1.1.353
   hydroxyversicolorone + NADPH => versicolorone + NADP+  (CCO-CYTOSOL)

9. RXN-9492
   H+ + versicolorone + NADPH + oxygen => versiconol acetate + NADP+ + H2O  (CCO-CYTOSOL)
   Genes: G-10723

Genes: G-10723, G-10724, G-10727, G-10722